Riboflavin, FMN and FAD metabolism in Staphylococcus aureus subsp. aureus Mu50
Subsystem of Staphylococcus aureus subsp. aureus Mu50 SEED model (ModelSEED/ProjectNotebooks), a genome-scale metabolic model of Staphylococcus aureus subsp. aureus Mu50. It holds 8 reactions and 5 genes.

reaction | equation | compartment | EC | gene rule | PMID
rxn00300: GTP 7,8-8,9-dihydrolase (pyrophosphate-forming) | 3 H2O + GTP => PPi + Formate + H+ + 2,5-Diamino-6-(5'-phosphoribosylamino)-4-pyrimidineone | cytosol | 3.5.4.25 | peg.1769 | -
rxn02475: 2,5-Diamino-6-hydroxy-4-(5-phosphoribosylamino)-pyrimidine | H2O + H+ + 2,5-Diamino-6-(5'-phosphoribosylamino)-4-pyrimidineone => NH3 + 5-Amino-6--5-phosphoribosylaminouracil | cytosol | 3.5.4.26 | peg.1771 | -
rxn02474: 5-amino-6-(5-phosphoribitylamino)uracil:NADP+ 1'-oxidoreductase | NADP + 5-Amino-6--5-phosphoribitylaminouracil <=> NADPH + H+ + 5-Amino-6--5-phosphoribosylaminouracil | cytosol | 1.1.1.193 | peg.1771 | -
rxn05040: 3,4-Dihydroxy-2-butanone 4-phosphate synthase | D-Ribulose5-phosphate => Formate + H+ + 3-4-dihydroxy-2-butanone4-phosphate | cytosol | 4.1.99.12 | peg.1769 | -
rxn03080: 6,7-Dimethyl-8-(1-D-ribityl)lumazine:6,7-dimethyl-8-(1-D-ribityl) | 4--1-D-Ribitylamino-5-aminouracil + 3-4-dihydroxy-2-butanone4-phosphate <=> 2 H2O + Phosphate + H+ + 6-7-Dimethyl-8--1-D-ribityllumazine | cytosol | 2.5.1.9 | peg.1767 | -
rxn00048: 6,7-Dimethyl-8-(1-D-ribityl)lumazine:6,7-dimethyl-8-(1-D-ribityl) | 2 6-7-Dimethyl-8--1-D-ribityllumazine => Riboflavin + 4--1-D-Ribitylamino-5-aminouracil | cytosol | 2.5.1.9 | peg.1770 | -
rxn00392: ATP:riboflavin 5'-phosphotransferase | ATP + Riboflavin <=> ADP + FMN | cytosol | 2.7.1.26 | peg.1272 | -
rxn00122: ATP:FMN adenylyltransferase | ATP + FMN => PPi + FAD | cytosol | 2.7.7.2 | peg.1272 | -

Genes: peg.1770, peg.1769, peg.1767, peg.1771, peg.1272